Biosynthesis of nucleotide sugars - Marinobacter sp. RI1
KEGG pathway mrx01250
Organism: Marinobacter sp. RI1 (Prokaryotes > Bacteria > other Gammaproteobacteria > Marinobacter)
Projected from a reference pathway through KEGG orthologs, so not all of it need apply to this organism.
Only part of this genome's gene assignments is listed here.
Class: Pathway map

UDP-MurNAc biosynthesis, Fru-6P => UDP-MurNAc (module M00995, complete in this genome)
(1) D-Fructose 6-phosphate => D-Glucosamine 6-phosphate. L-Glutamine + D-Fructose 6-phosphate <=> L-Glutamate + D-Glucosamine 6-phosphate (R00768, EC 2.6.1.16). Catalysed by glutamine---fructose-6-phosphate transaminase (isomerizing): glmS (MspRI1_05220).
(2) D-Glucosamine 6-phosphate => alpha-D-Glucosamine 1-phosphate. alpha-D-Glucosamine 1-phosphate <=> D-Glucosamine 6-phosphate (R02060, EC 5.4.2.10). Catalysed by phosphoglucosamine mutase: glmM (MspRI1_10950).
(3) alpha-D-Glucosamine 1-phosphate => N-Acetyl-alpha-D-glucosamine 1-phosphate. Acetyl-CoA + alpha-D-Glucosamine 1-phosphate <=> CoA + N-Acetyl-alpha-D-glucosamine 1-phosphate (R05332, EC 2.3.1.157). Catalysed by bifunctional UDP-N-acetylglucosamine pyrophosphorylase / glucosamine-1-phosphate N-acetyltransferase: glmU (MspRI1_05210).
(4) N-Acetyl-alpha-D-glucosamine 1-phosphate => UDP-N-acetyl-alpha-D-glucosamine. UTP + N-Acetyl-alpha-D-glucosamine 1-phosphate <=> Diphosphate + UDP-N-acetyl-alpha-D-glucosamine (R00416, EC 2.7.7.23). Catalysed by bifunctional UDP-N-acetylglucosamine pyrophosphorylase / glucosamine-1-phosphate N-acetyltransferase: glmU.
(5) UDP-N-acetyl-alpha-D-glucosamine => UDP-N-acetyl-3-(1-carboxyvinyl)-D-glucosamine. Phosphoenolpyruvate + UDP-N-acetyl-alpha-D-glucosamine <=> UDP-N-acetyl-3-(1-carboxyvinyl)-D-glucosamine + Orthophosphate (R00660, EC 2.5.1.7). Catalysed by UDP-N-acetylglucosamine 1-carboxyvinyltransferase: murA (MspRI1_16460).
(6) UDP-N-acetyl-3-(1-carboxyvinyl)-D-glucosamine => UDP-N-acetylmuramate. UDP-N-acetylmuramate + NAD+ <=> UDP-N-acetyl-3-(1-carboxyvinyl)-D-glucosamine + NADH + H+ (R03191, EC 1.3.1.98). Catalysed by UDP-N-acetylmuramate dehydrogenase: murB (MspRI1_25170). Alternatively: UDP-N-acetylmuramate + NADP+ <=> UDP-N-acetyl-3-(1-carboxyvinyl)-D-glucosamine + NADPH + H+ (R03192, EC 1.3.1.98). Catalysed by UDP-N-acetylmuramate dehydrogenase: murB.

CMP-KDO biosynthesis, ribulose-5P => CMP-KDO (module M00063, complete in this genome)
(1) D-Ribulose 5-phosphate => D-Arabinose 5-phosphate. D-Arabinose 5-phosphate <=> D-Ribulose 5-phosphate (R01530, EC 5.3.1.13). Catalysed by arabinose-5-phosphate isomerase: kdsD (MspRI1_16390).
(2) D-Arabinose 5-phosphate => 3-Deoxy-D-manno-octulosonate 8-phosphate. 3-Deoxy-D-manno-octulosonate 8-phosphate + Orthophosphate <=> Phosphoenolpyruvate + D-Arabinose 5-phosphate + H2O (R03254, EC 2.5.1.55). Catalysed by 2-dehydro-3-deoxyphosphooctonate aldolase (KDO 8-P synthase): kdsA (MspRI1_19000).
(3) 3-Deoxy-D-manno-octulosonate 8-phosphate => 3-Deoxy-D-manno-octulosonate. Reaction R03350.
(4) 3-Deoxy-D-manno-octulosonate => CMP-3-deoxy-D-manno-octulosonate. CTP + 3-Deoxy-D-manno-octulosonate <=> Diphosphate + CMP-3-deoxy-D-manno-octulosonate (R03351, EC 2.7.7.38). Catalysed by 3-deoxy-manno-octulosonate cytidylyltransferase (CMP-KDO synthetase): kdsB (MspRI1_25190).

UDP-Glc biosynthesis, Glc => UDP-Glc (module M00549, complete in this genome)
(1) alpha-D-Glucose => alpha-D-Glucose 6-phosphate. ATP + alpha-D-Glucose <=> ADP + alpha-D-Glucose 6-phosphate (R01786, EC 2.7.1.2). Catalysed by glucokinase: MspRI1_26100.
(2) alpha-D-Glucose 6-phosphate => D-Glucose 1-phosphate. Reaction R00959.
(3) D-Glucose 1-phosphate => UDP-glucose. UTP + D-Glucose 1-phosphate <=> Diphosphate + UDP-glucose (R00289, EC 2.7.7.9). Catalysed by UTP--glucose-1-phosphate uridylyltransferase: galU (MspRI1_24670).

UDP-MurNAc biosynthesis, anhMurNAc => UDP-MurNAc (module M00996, complete in this genome)
(1) 1,6-Anhydro-N-acetyl-beta-muramate => N-Acetylmuramic acid 6-phosphate. ATP + 1,6-Anhydro-N-acetyl-beta-muramate + H2O <=> ADP + N-Acetylmuramic acid 6-phosphate (R12755, EC 2.7.1.170). Catalysed by anhydro-N-acetylmuramic acid kinase: anmK (MspRI1_00030).
(2) N-Acetylmuramic acid 6-phosphate => N-Acetylmuramate. N-Acetylmuramic acid 6-phosphate + H2O <=> N-Acetylmuramate + Orthophosphate (R11785, EC 3.1.3.105). Catalysed by N-acetyl-D-muramate 6-phosphate phosphatase: mupP (MspRI1_18550).
(3) N-Acetylmuramate => N-Acetylmuramic acid alpha-1-phosphate. Reaction R11024.
(4) N-Acetylmuramic acid alpha-1-phosphate => UDP-N-acetylmuramate. Reaction R11025.

UDP-GalNAcA biosynthesis, UDP-GlcNAc => UDP-GalNAcA (module M01036, partly present)
(1) UDP-N-acetyl-alpha-D-glucosamine => UDP-N-acetyl-2-amino-2-deoxy-D-glucuronate. UDP-N-acetyl-alpha-D-glucosamine + 2 NAD+ + H2O <=> UDP-N-acetyl-2-amino-2-deoxy-D-glucuronate + 2 NADH + 2 H+ (R00421, EC 1.1.1.136). Catalysed by UDP-N-acetyl-D-glucosamine/UDP-N-acetyl-D-galactosamine dehydrogenase: tviB_1 (MspRI1_17430), tviB_2 (MspRI1_17580).
(2) UDP-N-acetyl-2-amino-2-deoxy-D-glucuronate <=> UDP-N-acetyl-D-galactosaminuronic acid. Reaction R08706.
(3) From the substrate of step 1: UDP-N-acetyl-alpha-D-glucosamine <=> UDP-N-acetyl-D-galactosamine. Reaction R00418.
(4) UDP-N-acetyl-D-galactosamine => UDP-N-acetyl-D-galactosaminuronic acid. UDP-N-acetyl-D-galactosamine + 2 NAD+ + H2O <=> UDP-N-acetyl-D-galactosaminuronic acid + 2 NADH + 2 H+ (R06894, EC 1.1.1.-). Catalysed by UDP-N-acetyl-D-glucosamine/UDP-N-acetyl-D-galactosamine dehydrogenase: tviB_1, tviB_2.

Further reactions
Sedoheptulose 7-phosphate <=> D-glycero-beta-D-manno-Heptose 7-phosphate (R05645, EC 5.3.1.28). Catalysed by D-sedoheptulose 7-phosphate isomerase: MspRI1_32640.
D-Mannose 1-phosphate => GDP-mannose. GTP + D-Mannose 1-phosphate <=> Diphosphate + GDP-mannose (R00885, EC 2.7.7.13). Catalysed by mannose-1-phosphate guanylyltransferase: cpsB (MspRI1_33660).
dTDP-4-dehydro-beta-L-rhamnose => dTDP-L-rhamnose. dTDP-L-rhamnose + NADP+ <=> dTDP-4-dehydro-beta-L-rhamnose + NADPH + H+ (R02777, EC 1.1.1.133). Catalysed by dTDP-4-dehydrorhamnose reductase: rfbD (MspRI1_31820).
UDP-2-acetamido-2,6-dideoxy-beta-L-talose <=> UDP-N-acetyl-beta-L-fucosamine (R10676, EC 5.1.3.28). Catalysed by UDP-N-acetyl-L-fucosamine synthase: wecB (MspRI1_17400).
Sedoheptulose 7-phosphate <=> D-glycero-alpha-D-manno-Heptose 7-phosphate (R09769, EC 5.3.1.28). Catalysed by D-sedoheptulose 7-phosphate isomerase: MspRI1_32640.
UDP-glucuronate <=> UDP-D-galacturonate (R01385, EC 5.1.3.6). Catalysed by UDP-glucuronate 4-epimerase: MspRI1_24820.
UDP-glucose <=> UDP-alpha-D-galactose (R00291, EC 5.1.3.2). Catalysed by UDP-glucose 4-epimerase: galE (MspRI1_25060).
D-Glucose 1-phosphate => ADP-glucose. ATP + D-Glucose 1-phosphate <=> Diphosphate + ADP-glucose (R00948, EC 2.7.7.27). Catalysed by glucose-1-phosphate adenylyltransferase: glgC (MspRI1_22570).
alpha-D-Glucose 6-phosphate <=> D-Fructose 6-phosphate (R13199, EC 5.3.1.9). Catalysed by glucose-6-phosphate isomerase: pgi (MspRI1_00330).
D-Fructose => D-Fructose 6-phosphate. ATP + D-Fructose <=> ADP + D-Fructose 6-phosphate (R00760, EC 2.7.1.4). Catalysed by fructokinase: mak (MspRI1_26910).

Modules complete in this genome
CMP-KDO biosynthesis, ribulose-5P => CMP-KDO (M00063)
UDP-Glc biosynthesis, Glc => UDP-Glc (M00549)
UDP-GlcNAc biosynthesis, prokaryotes, Fru-6P => UDP-GlcNAc (M00909)
UDP-MurNAc biosynthesis, Fru-6P => UDP-MurNAc (M00995)
UDP-GlcA/GalA biosynthesis, UDP-Glc => UDP-GlcA => UDP-GalA (M00999)
UDP-MurNAc biosynthesis, anhMurNAc => UDP-MurNAc (M00996)
